One subsystem of Recon1 (opencobra/cobratoolbox), a genome-scale metabolic model of Homo sapiens: 15 reactions and 16 genes.

1. Cytochrome P450 2A6
   H+ + dioxygen + NADPH + Coumarin; 2H-1-Benzopyran-2-one => H2O + NADP+ + umbelliferone  (cytosol)
   Genes: (CYP2A13) or (CYP2A6)

2. Cytochrome P450 2C18
   H+ + 0.5 dioxygen + NADPH + antipyrine => methanol + NADP+ + demethylated antipyrine  (cytosol)
   Genes: CYP2C18

3. Cytochrome P450 2C19
   H+ + dioxygen + NADPH + Omeprazole c => H2O + NADP+ + 5 hydroxy omeprazole  (cytosol)
   Genes: CYP2C19

4. Cytochrome P450 2C8
   H+ + dioxygen + NADPH + paclitaxel => H2O + NADP+ + 6 alpha hydroxy taxol/ 6 alpha hydroxy paclitaxel  (cytosol)
   Genes: (CYP2C8) or (CYP2C8)

5. Cytochrome P450 2C9
   H+ + dioxygen + NADPH + Tolbutamide c => H2O + NADP+ + 4 hydroxy tolbutamide  (cytosol)
   Genes: CYP2C9

6. Cytochrome P450 2D6
   H+ + dioxygen + NADPH + Debrisoquine c => H2O + NADP+ + 4 hydroxy debrisoquine  (cytosol)
   Genes: CYP2D6

7. Cytochrome P450 2E1
   H+ + dioxygen + NADPH + 4-nitrophenol => H2O + NADP+ + 4-nitrocatechol  (cytosol)
   Genes: CYP2E1

8. Cytochrome P450 2F1
   H+ + dioxygen + NADPH + naphthalene => H2O + NADP+ + naphthalene epoxide  (cytosol)
   Genes: CYP2F1

9. Cytochrome P450 3A4
   H+ + dioxygen + NADPH + Nifedipine c => H2O + NADP+ + hydroxy nifedipine  (cytosol)
   Genes: CYP3A4

10. Cytochrome P450 3A5
   H+ + dioxygen + NADPH + aflatoxin B1 => H2O + NADP+ + aflatoxin B1 exo-8,9-epoxide  (cytosol)
   Genes: CYP3A5

11. Fatty acid omega-hydroxylase
   H+ + dioxygen + NADPH + laurate => H2O + NADP+ + omega hydroxy dodecanoate (n-C12:0)  (cytosol)
   Genes: CYP4A11

12. Fatty acid omega-hydroxylase
   H+ + dioxygen + myristate + NADPH => H2O + NADP+ + omega hydroxy tetradecanoate (n-C14:0)  (cytosol)
   Genes: CYP4A11

13. Fatty acid omega-hydroxylase, EC 1.14.13.
   H+ + dioxygen + palmitate + NADPH => H2O + NADP+ + omega hydroxy hexadecanoate (n-C16:0)  (cytosol)
   Genes: CYP4A11

14. Cytochrome p450 4F12/4F2
   H+ + NADPH + dioxygen + Ebastine c => H2O + NADP+ + hydroxylated ebastine  (endoplasmic reticulum)
   Genes: CYP4F12

15. 4-Nitrophenol Sulfotransferase
   3'-Phosphoadenylyl sulfate + 4-nitrophenol => H+ + Adenosine 3',5'-bisphosphate + 4-Nitrophenyl sulfate  (cytosol)
   Genes: (SULT1A2) or (SULT1A1) or (SULT1A2) or (SULT1A3) or (SULT1A1) or (SULT1A3) or (SULT1A1) or (SULT1A1) or (SULT1A3) or (SULT1A1)

Subsystem: CYP Metabolism